Path2Models BMID000000141784: Nicotinate and nicotinamide metabolism
Organism: Legionella pneumophila subsp. pneumophila ATCC 43290
15 reactions and 13 genes.
The model assigns no subsystems; reactions are grouped by the KEGG pathway of their KEGG reaction, so a group may be only a fragment of its pathway. Arrows are two-way because the pipeline did not curate directions.

1. L-aspartate:oxygen oxidoreductase, EC 1.4.3.16
   H(+) + hydrogen peroxide + Iminoaspartate <=> dioxygen + L-aspartate(1-)  (intracellular)
   Genes: lp12_0817

2. L-aspartate:NADP+ oxidoreductase (deaminating), EC 1.4.1.21
   H(+) + H(+) + Iminoaspartate + NADPH <=> L-aspartate(1-) + NADP(+)  (intracellular)
   Genes: lp12_0817

3. L-aspartate:NAD+ oxidoreductase (deaminating), EC 1.4.1.21
   H(+) + H(+) + NADH(2-) + Iminoaspartate <=> L-aspartate(1-) + NAD(+)  (intracellular)
   Genes: lp12_0817

4. Deamido-NAD+:L-glutamine amido-ligase (AMP-forming), EC 6.3.1.5, 6.3.5.1
   H2O + ATP + deamido-NAD(2-) + L-glutamine zwitterion <=> H(+) + diphosphate(3-) + AMP + NAD(+) + L-glutamate  (intracellular)
   Genes: lp12_0743

5. ATP:nicotinamide-nucleotide adenylyltransferase, EC 2.7.7.1, 2.7.7.18
   H(+) + ATP + beta-nicotinamide D-ribonucleotide <=> diphosphate(3-) + NAD(+)  (intracellular)
   Genes: lp12_1283

6. ATP:NAD+ 2'-phosphotransferase, EC 2.7.1.23
   H(+) + NADP(+) + ADP <=> ATP + NAD(+)  (intracellular)
   Genes: lp12_2813 or lp12_0896 or lp12_0897 or lp12_0898

7. NADPH:NAD+ oxidoreductase, EC 1.6.1.1, 1.6.1.2
   NADPH + NAD(+) <=> NADH(2-) + NADP(+)  (intracellular)
   Genes: lp12_0896 or lp12_0897 or lp12_0898 or lp12_2813

8. deamido-NAD+:ammonia ligase (AMP-forming), EC 6.3.1.5, 6.3.5.1
   H(+) + diphosphate(3-) + AMP + NAD(+) <=> NH4(+) + ATP + deamido-NAD(2-)  (intracellular)
   Genes: lp12_0743

9. ATP:nicotinamide-nucleotide adenylyltransferase, EC 2.7.7.1, 2.7.7.18
   H(+) + nicotinate beta-D-ribonucleotide + ATP <=> diphosphate(3-) + deamido-NAD(2-)  (intracellular)
   Genes: lp12_1283

10. Nicotinate-nucleotide:pyrophosphate phosphoribosyltransferase (carboxylating), EC 2.4.2.19
   2 H(+) + 5-phosphoribosyl diphosphate + quinolinate(2-) <=> diphosphate(3-) + CO(2) + nicotinate beta-D-ribonucleotide  (intracellular)
   Genes: lp12_0824

11. Nicotinate D-ribonucleotide phosphohydrolase, EC 3.1.3.5
   nicotinate beta-D-ribonucleotide + H2O <=> beta-D-ribosylnicotinate + phosphate  (intracellular)
   Genes: lp12_1219 or lp12_2670

12. Nicotinate D-ribonucleotide:diphosphate phosphoribosyltransferase, EC 2.4.2.11
   H(+) + nicotinate + 5-phosphoribosyl diphosphate <=> diphosphate(3-) + nicotinate beta-D-ribonucleotide  (intracellular)
   Genes: lp12_0273

13. Nicotinamide amidohydrolase, EC 3.5.1.19
   H2O + nicotinamide <=> NH4(+) + nicotinate  (intracellular)
   Genes: lp12_0274

14. glycerone phosphate:iminosuccinate alkyltransferase (cyclizing), EC 2.5.1.72
   Iminoaspartate + glycerone phosphate <=> 2 H2O + quinolinate(2-) + phosphate  (intracellular)
   Genes: lp12_0816

15. Nicotinamide ribonucleotide phosphohydrolase, EC 3.1.3.5
   H2O + beta-nicotinamide D-ribonucleotide <=> beta-nicotinamide D-riboside + phosphate  (intracellular)
   Genes: lp12_1219 or lp12_2670

Genes: lp12_0817, lp12_0816, lp12_0824, lp12_1219, lp12_2670, lp12_1283, lp12_0743, lp12_0273, lp12_0274, lp12_2813, lp12_0896, lp12_0897, lp12_0898